One subsystem of Lactobacillus salivarius strain 866_LSAL (Tjmoutinho/Lactobacillus), a genome-scale metabolic model of Ligilactobacillus salivarius: 8 reactions and 8 genes.
The model file names no subsystems; reactions are grouped by the subsystem or pathway that their identifiers have in BiGG, VMH, KEGG or MetaCyc, so a group may be only a fragment of its pathway.

reaction | equation | compartment | EC | gene rule | PMID
ATP:(R)-mevalonate 5-phosphotransferase | ATP + Mevalonic acid <=> ADP + H+ + 5-phosphomevalonate | cytosol | 2.7.1.36 | 1624_._27_._peg_._264 or 1624_._27_._peg_._1227 | -
ATP:(R)-5-phosphomevalonate phosphotransferase | ATP + H+ + 5-phosphomevalonate <=> ADP + 5-diphosphomevalonate | cytosol | 2.7.4.2 | 1624_._27_._peg_._262 | -
ATP:(R)-5-diphosphomevalonate carboxy-lyase (adding ATP; isopentenyl-diphosphate-forming) | ATP + 5-diphosphomevalonate => ADP + Phosphate + CO2 + Isopentenyldiphosphate | cytosol | 4.1.1.33 | 1624_._27_._peg_._263 | -
Isopentenyl-diphosphate delta3-delta2-isomerase | Isopentenyldiphosphate <=> DMAPP | cytosol | 5.3.3.2 | 1624_._27_._peg_._261 | -
Dimethylallyl-diphosphate:isopentenyl-diphosphate | Isopentenyldiphosphate + DMAPP => PPi + H+ + Geranyldiphosphate | cytosol | 2.5.1.1 | 1624_._27_._peg_._1472 | -
Geranyl-diphosphate:isopentenyl-diphosphate geranyltrans-transferase | Isopentenyldiphosphate + Geranyldiphosphate => PPi + H+ + Farnesyldiphosphate | cytosol | 2.5.1.10 | 1624_._27_._peg_._1472 or 1624_._27_._peg_._1472 | -
Undecaprenyl diphosphate synthase | 8 Isopentenyldiphosphate + Farnesyldiphosphate <=> 8 PPi + 8 H+ + Bactoprenyl diphosphate | cytosol | 2.5.1.31 | 1624_._27_._peg_._403 | -
(R)-Mevalonate:NAD+ oxidoreductase (CoA-acetylating) | 2 NAD + CoA + Mevalonic acid <=> 2 NADH + 2 H+ + HMG-CoA | cytosol | 1.1.1.88 | 1624_._27_._peg_._709 | -

Genes: 1624_._27_._peg_._261, 1624_._27_._peg_._263, 1624_._27_._peg_._264, 1624_._27_._peg_._1227, 1624_._27_._peg_._709, 1624_._27_._peg_._1472, 1624_._27_._peg_._262, 1624_._27_._peg_._403

Subsystem: Terpenoid backbone biosynthesis